Alcanivorax-pacificus (paromita98/RECONSTRUCTION-OF-GENOME-SCALE-METABOLIC-MODEL): selenate reduction
Organism: Isoalcanivorax pacificus
3 reactions and 2 genes.

reaction | equation | compartment | EC | gene rule | PMID
ATP:sulfate adenylyltransferase | ATP + Sulfate <-> PPi + APS | cytosol | 2.7.7.4 | NZ_CP004387_1_2317683_2316370 and NZ_CP004387_1_2318721_2317810 | -
AMP,sulfite:glutathione-disulfide oxidoreductase (adenosine-5'-phosphosulfate-forming) | 2 GSH + APS -> H+ + Oxidized glutathione + AMP + Sulfite | cytosol | 1.8.4.9 | - | -
ATP:selenate adenylyltransferase | ATP + Selenate -> PPi + H+ + Adenylylselenate | cytosol | 2.7.7.4 | NZ_CP004387_1_2317683_2316370 and NZ_CP004387_1_2318721_2317810 | -

Genes: NZ_CP004387_1_2317683_2316370, NZ_CP004387_1_2318721_2317810